One subsystem of iCN718 strain model 1100841.3, a genome-scale metabolic model of Acinetobacter baumannii strain 1100841.3: 13 reactions and 13 genes.

1. Arabinose-5-phosphate isomerase, EC 5.3.1.13
   D-Ribulose 5-phosphate <-> D-Arabinose 5-phosphate  (cytosol)
   Genes: ABAYE2492

2. 3-deoxy -D-manno-octulosonic -acid 8-phosphate synthase, EC 2.5.1.55
   D-Arabinose 5-phosphate + H2O + Phosphoenolpyruvate -> 3-Deoxy-D-manno-octulosonate 8-phosphate + Phosphate  (cytosol)
   Genes: ABAYE1668

3. 3-deoxy-manno-octulosonate-8-phosphatase, EC 3.1.3.45
   H2O + 3-Deoxy-D-manno-octulosonate 8-phosphate -> 3-Deoxy-D-manno-2-octulosonate + Phosphate  (cytosol)
   Genes: ABAYE2491

4. 3-deoxy-manno-octulosonate cytidylyltransferase, EC 2.7.7.38
   CTP C9H12N3O14P3 + 3-Deoxy-D-manno-2-octulosonate -> CMP-3-deoxy-D-manno-octulosonate + Diphosphate  (cytosol)
   Genes: ABAYE2076

5. 3-deoxy-D-manno-octulosonic acid transferase, EC 2.4.99.12
   CMP-3-deoxy-D-manno-octulosonate + 2,3,2'3'-Tetrakis(beta-hydroxymyristoyl)-D-glucosaminyl-1,6-beta-D-glucosamine 1,4'-bisphosphate -> CMP C9H12N3O8P + H+ + KDO-lipid IV(A)  (cytosol)
   Genes: ABAYE0175

6. 3-deoxy-D-manno-octulosonic acid transferase, EC 2.4.99.13
   CMP-3-deoxy-D-manno-octulosonate + KDO-lipid IV(A) -> CMP C9H12N3O8P + H+ + KDO(2)-lipid IV(A)  (cytosol)
   Genes: ABAYE0175

7. UNGSA1
   Tetradecanoyl-ACP + UDP-N-acetyl-D-glucosamine -> Acyl carrier protein + UDP-3-O-(3-hydroxytetradecanoyl)-N-acetylglucosamine  (cytosol)
   Genes: ABAYE1587

8. UDP-3-O-acetylglucosamine deacetylase, EC 3.5.1.108
   H2O + UDP-3-O-(3-hydroxytetradecanoyl)-N-acetylglucosamine -> Acetate + UDP-3-O-(3-hydroxytetradecanoyl)-D-glucosamine  (cytosol)
   Genes: ABAYE0154

9. UNGSA2
   Tetradecanoyl-ACP + UDP-3-O-(3-hydroxytetradecanoyl)-D-glucosamine -> Acyl carrier protein + H+ + UDP-2,3-bis(3-hydroxytetradecanoyl)glucosamine  (cytosol)
   Genes: ABAYE1585

10. Lipid A disaccaride synthase, EC 2.4.1.182
   2,3-Bis(3-hydroxytetradecanoyl)-beta-D-glucosaminyl 1-phosphate + UDP-2,3-bis(3-hydroxytetradecanoyl)glucosamine -> H+ + Lipid A Disaccharide + UDP C9H11N2O12P2  (cytosol)
   Genes: ABAYE1983

11. Tetraacyldisaccharide 4'kinase, EC 2.7.1.130
   ATP C10H12N5O13P3 + Lipid A Disaccharide -> ADP C10H12N5O10P2 + H+ + 2,3,2'3'-Tetrakis(beta-hydroxymyristoyl)-D-glucosaminyl-1,6-beta-D-glucosamine 1,4'-bisphosphate  (cytosol)
   Genes: ABAYE2077

12. UDDH23
   H2O + UDP-2,3-bis(3-hydroxytetradecanoyl)glucosamine -> H+ + 2,3-Bis(3-hydroxytetradecanoyl)-beta-D-glucosaminyl 1-phosphate + UMP C9H11N2O9P  (cytosol)
   Genes: ABAYE1453

13. LAULKD
   KDO2-(lauroyl)-lipid4 + Tetradecanoyl-ACP -> Acyl carrier protein + KDO(2)-lipid IV(A)  (cytosol)
   Genes: ABAYE0885 or ABAYE3343

Subsystem: Lipopolysaccharide biosynthesis